De Novo Triacylglycerol Biosynthesis TG(18:3(6Z,9Z,12Z)/20:4(5Z,8Z,11Z,14Z)/20:5(5Z,8Z,11Z,14Z,17Z)) (SMP0075745, PW076761)

Organism: Bos taurus
Category: Metabolic

Summary
A triglyceride (TG, triacylglycerol, TAG, or triacylglyceride) is an ester derived from glycerol and three fatty acids. Triglycerides are the main constituents of body fat in humans and other animals, as well as vegetable fat. They are also present in the blood to enable the bidirectional transference of adipose fat and blood glucose from the liver, and are a major component of human skin oils (Wikipedia). De novo biosynthesis of triglycerides is also known as the phosphatidic acid pathway, and it is mainly associated with the liver and adipose tissue. All membrane-localized enzymes are coloured dark green in the image. First, dihydroxyacetone phosphate (or glycerone phosphate) from glycolysis is used by the cytosolic enzyme glycerol-3-phosphate dehydrogenase [NAD(+)] to synthesize sn-glycerol 3-phosphate. Second, the mitochondrial outer membrane enzyme glycerol-3-phosphate acyltransferase esterifies an acyl-group to the sn-1 position of sn-glycerol 3-phosphate to form 1-acyl-sn-glycerol 3-phosphate (lysophosphatidic acid or LPA). The next three steps are localized to the endoplasmic reticulum membrane. The enzyme 1-acyl-sn-glycerol-3-phosphate acyltransferase converts LPA into phosphatidic acid (1,2-diacyl-sn-glycerol 3-phosphate) by esterifying an acyl-group to the sn-2 position of the glycerol backbone. Next, magnesium-dependent phosphatidate phosphatase catalyzes the conversion of phosphatidic acid into diacylglycerol. Last, the enzyme diacylglycerol O-acyltransferase synthesizes triacylglycerol from diacylglycerol and a fatty acyl-CoA.

Reactions and transport
1. NADH + Dihydroxyacetone phosphate + Hydrogen Ion => NAD + Glycerol 3-phosphate; catalyst: Glycerol-3-phosphate dehydrogenase [NAD(+)], cytoplasmic (GPD1)
2. gamma-Linolenoyl-CoA + Glycerol 3-phosphate => Coenzyme A + LPA(18:3(6Z,9Z,12Z)/0:0); catalyst: Dihydroxyacetone phosphate acyltransferase (GNPAT)
3. Transport: LPA(18:3(6Z,9Z,12Z)/0:0) [Mitochondrial Outer Membrane] => LPA(18:3(6Z,9Z,12Z)/0:0) [Endoplasmic Reticulum Membrane]
4. Arachidonyl-CoA + LPA(18:3(6Z,9Z,12Z)/0:0) => Coenzyme A + PA(18:3(6Z,9Z,12Z)/20:4(5Z,8Z,11Z,14Z)); catalyst: 1-acyl-sn-glycerol-3-phosphate acyltransferase alpha (AGPAT1)
5. Water + PA(18:3(6Z,9Z,12Z)/20:4(5Z,8Z,11Z,14Z)) => DG(18:3(6Z,9Z,12Z)/20:4(5Z,8Z,11Z,14Z)/0:0) + Phosphate; catalyst: Lipin 1 (LPIN1)
6. Eicosapentaenoyl-CoA + DG(18:3(6Z,9Z,12Z)/20:4(5Z,8Z,11Z,14Z)/0:0) => Coenzyme A + TG(18:3(6Z,9Z,12Z)/20:4(5Z,8Z,11Z,14Z)/20:5(5Z,8Z,11Z,14Z,17Z)); catalyst: Diacylglycerol O-acyltransferase 1 (DGAT1)

Linked pathways
Glycolysis via Dihydroxyacetone phosphate

Proteins
Glycerol-3-phosphate dehydrogenase [NAD(+)], cytoplasmic (GPD1, Q5EA88); Dihydroxyacetone phosphate acyltransferase (GNPAT, A4IF87); Lipin 1 (LPIN1, E1BPE8); Diacylglycerol O-acyltransferase 1 (DGAT1, Q8MK44); 1-acyl-sn-glycerol-3-phosphate acyltransferase alpha (AGPAT1, Q95JH2)

Metabolites
Arachidonyl-CoA; Coenzyme A; DG(18:3(6Z,9Z,12Z)/20:4(5Z,8Z,11Z,14Z)/0:0); Dihydroxyacetone phosphate; Eicosapentaenoyl-CoA; Glycerol 3-phosphate; Hydrogen Ion; LPA(18:3(6Z,9Z,12Z)/0:0); NAD; NADH; PA(18:3(6Z,9Z,12Z)/20:4(5Z,8Z,11Z,14Z)); Phosphate; TG(18:3(6Z,9Z,12Z)/20:4(5Z,8Z,11Z,14Z)/20:5(5Z,8Z,11Z,14Z,17Z)); Water; gamma-Linolenoyl-CoA